One subsystem of SRR9205971.asm1 (Gibbons-Lab/2021_microbiome_course_data), a genome-scale metabolic model of an organism or community that the file does not name: 4 reactions and 2 genes.
The model file names no subsystems; reactions are grouped by the subsystem or pathway that their identifiers have in BiGG, VMH, KEGG or MetaCyc, so a group may be only a fragment of its pathway.

1. Alpha-glucuronidase, de-branching xylan
   H2O + Xylan (4 backbone units, 1 glcur side chain) ⇌ D-Glucuronate + Xylotetraose  (cytosol)
   MetaNetX MNXR100232

2. Exo-xylosidase
   3 H2O + Xylotetraose ⇌ 4 D-Xylose  (cytosol)
   Genes: k141_74_175 or k141_75_68
   MetaNetX MNXR105258

3. Exo-xylosidase
   2 H2O + Xylotriose ⇌ 3 D-Xylose  (cytosol)
   Genes: k141_74_175 or k141_75_68
   MetaNetX MNXR105259

4. Exo-xylosidase
   H2O + Xylobiose ⇌ 2 D-Xylose  (cytosol)
   Genes: k141_74_175 or k141_75_68
   MetaNetX MNXR105260

Genes: k141_74_175, k141_75_68

Subsystem: Xylan Metabolism